SRR9206169.asm1 (Gibbons-Lab/2021_microbiome_course_data): Lysine biosynthesis
Organism: an organism or community that the file does not name
7 reactions and 6 genes.
The model file names no subsystems; reactions are grouped by the subsystem or pathway that their identifiers have in BiGG, VMH, KEGG or MetaCyc, so a group may be only a fragment of its pathway.

1. Dihydrodipicolinate reductase (NADH) reversible (DHDPRx_r), EC 1.3.1.26
   2,3-Dihydrodipicolinate + H+ + Nicotinamide adenine dinucleotide - reduced => Nicotinamide adenine dinucleotide + 2,3,4,5-Tetrahydrodipicolinate  (cytosol)
   Genes: k141_41_177
   MetaNetX MNXR134417

2. L-2,3,4,5-tetrahydrodipicolinate N2-acetyltransferase (THPAT), EC 2.3.1.-, 2.3.1.89
   Acetyl-CoA + H2O + 2,3,4,5-Tetrahydrodipicolinate <=> Coenzyme A + N-Acetyl-L-2-amino-6-oxopimelate  (cytosol)
   Genes: k141_34_18 or k141_76_4
   Rhea 13085, 13086; KEGG R04364; MetaNetX MNXR95864

3. E N-acetyl-L,L-diaminopimelate aminotransferase (ADAPAT), EC 2.6.1.-
   L-Glutamate + N-Acetyl-L-2-amino-6-oxopimelate <=> 2-Oxoglutarate + N6-Acetyl-LL-2,6-diaminoheptanedioate  (cytosol)
   Genes: k141_44_16
   Rhea 25315, 25316; KEGG R04467; MetaNetX MNXR95434

4. AACT
   Acetyl-CoA + 2-Oxoglutarate + H2O + 2 H+ <=> Coenzyme A + 2 Hydroxybutane 1 2 4 tricarboxylate C7H7O7  (cytosol)
   Genes: k141_72_38

5. HCITI
   2 Hydroxybutane 1 2 4 tricarboxylate C7H7O7 <=> Homoisocitrate C7H7O7  (cytosol)

6. HICITD
   Homoisocitrate C7H7O7 + Nicotinamide adenine dinucleotide <=> 2 Oxoadipate + CO2 + 3 H+ + Nicotinamide adenine dinucleotide - reduced  (cytosol)
   Genes: k141_72_38

7. N-acetyl-L,L-diaminopimelate deacetylase (DAPDA), EC 3.5.1.47
   H2O + N6-Acetyl-LL-2,6-diaminoheptanedioate <=> LL-2,6-Diaminoheptanedioate + Acetate  (cytosol)
   Genes: k141_64_48
   Rhea 20405, 20406; KEGG R02733; MetaNetX MNXR97140